One subsystem of MDAMB_231 (SysBioChalmers/EnzymeConstrained_humanModels), a genome-scale metabolic model of Homo sapiens: 9 reactions and 12 genes.

1. Globotriaosylceramide 3-Beta-N-Acetylgalactosaminyltransferase, EC 2.4.1.79
   globotriaosylceramide + UDP-N-acetyl-D-galactosamine => globoside + H+ + UDP  (lysosome)
   Genes: B3GALNT1

2. HMR_0801, EC 2.4.1.228
   LacCer pool + UDP-galactose => globotriaosylceramide + H+ + UDP  (cytosol)
   Genes: A4GALT

3. Alpha-Galactosidase, EC 3.2.1.22
   globotriaosylceramide + H2O => galactose + LacCer pool  (cytosol)
   Genes: GLA

4. Globotriaosylceramide 3-Beta-N-Acetylgalactosaminyltransferase, EC 2.4.1.79
   globotriaosylceramide + UDP-N-acetyl-D-galactosamine => globoside + H+ + UDP  (cytosol)
   Genes: B3GALNT1

5. Beta-N-Acetylhexosaminidase, EC 3.2.1.52
   globoside + H2O => globotriaosylceramide + N-acetylgalactosamine  (cytosol)
   Genes: HEXB or HEXD or HEXA

6. HMR 0809, EC 2.4.1.-
   globoside + UDP-galactose => galactosylgloboside + H+ + UDP  (cytosol)
   Genes: B3GALT5

7. Beta-Galactoside Alpha-2, 3-Sialyltransferase, EC 2.4.99.4
   CMP-N-acetylneuraminate + galactosylgloboside => CMP + monosialylgalactosylgloboside  (cytosol)
   Genes: ST3GAL1 or ST3GAL4 or ST3GAL2

8. Globoside Alpha-N-Acetylgalactosaminyltransferase, EC 2.4.1.88
   globoside + UDP-N-acetyl-D-galactosamine => H+ + IV3GalNAca-Gb4Cer + UDP  (cytosol)
   Genes: GBGT1

9. Alpha-N-Acetylgalactosaminidase, EC 3.2.1.49
   H2O + IV3GalNAca-Gb4Cer => globoside + N-acetylgalactosamine  (cytosol)
   Genes: NAGA

Genes: A4GALT, GLA, B3GALNT1, HEXB, HEXD, HEXA, B3GALT5, GBGT1, NAGA, ST3GAL1, ST3GAL4, ST3GAL2

Subsystem: Glycosphingolipid biosynthesis-globo series